One subsystem of SGB_008 (petemeng/metagenomics-best-practices), a genome-scale metabolic model of an organism or community that the file does not name: 13 reactions and 3 genes.

1. ATP phosphohydrolase (protein-secreting), EC 7.1.2.2
   H2O + ATP => Phosphate + H+ + ADP  (cytosol)
   Genes: SGB_008__k141_23707_8 or SGB_008__k141_54821_1

2. ATP:2'-deoxy-5-hydroxymethylcytidine-5'-diphosphate phosphotransferase, EC 2.7.4.6
   ATP + 2'-Deoxy-5-hydroxymethylcytidine-5'-diphosphate <=> ADP + 2'-Deoxy-5-hydroxymethylcytidine-5'-triphosphate  (cytosol)
   Genes: SGB_008__k141_7875_3

3. ATP:UDP phosphotransferase, EC 2.7.4.6
   ATP + UDP <=> ADP + UTP  (cytosol)
   Genes: SGB_008__k141_7875_3

4. ATP:GDP phosphotransferase, EC 2.7.4.6
   ATP + GDP <=> ADP + GTP  (cytosol)
   Genes: SGB_008__k141_7875_3

5. ATP:nucleoside-diphosphate phosphotransferase, EC 2.7.4.6
   ATP + NDP <=> ADP + NTP  (cytosol)
   Genes: SGB_008__k141_7875_3

6. ATP:CDP phosphotransferase, EC 2.7.4.6
   ATP + CDP <=> ADP + CTP  (cytosol)
   Genes: SGB_008__k141_7875_3

7. ATP:IDP phosphotransferase, EC 2.7.4.6
   ATP + IDP <=> ADP + ITP  (cytosol)
   Genes: SGB_008__k141_7875_3

8. ATP:dADP phosphotransferase, EC 2.7.4.6
   ATP + dADP <=> ADP + dATP  (cytosol)
   Genes: SGB_008__k141_7875_3

9. ATP:dGDP phosphotransferase, EC 2.7.4.6
   ATP + dGDP <=> ADP + dGTP  (cytosol)
   Genes: SGB_008__k141_7875_3

10. ATP:dTDP phosphotransferase, EC 2.7.4.6
   ATP + dTDP <=> ADP + TTP  (cytosol)
   Genes: SGB_008__k141_7875_3

11. ATP:dCDP phosphotransferase, EC 2.7.4.6
   ATP + dCDP <=> ADP + dCTP  (cytosol)
   Genes: SGB_008__k141_7875_3

12. ATP:dUDP phosphotransferase, EC 2.7.4.6
   ATP + dUDP <=> ADP + dUTP  (cytosol)
   Genes: SGB_008__k141_7875_3

13. ATP:dIDP phosphotransferase, EC 2.7.4.6
   ATP + dIDP <=> ADP + dITP  (cytosol)
   Genes: SGB_008__k141_7875_3

Genes: SGB_008__k141_23707_8, SGB_008__k141_54821_1, SGB_008__k141_7875_3

Subsystem: pyrimidine deoxyribonucleotides de novo biosynthesis IV